A KEGG organism pathway
Organism: Cryobacterium sp. LW097 (Prokaryotes > Bacteria > Actinomycetota > Cryobacterium)
The steps and any description are KEGG's general ones. This genome's genes are matched to them by orthology.

[Reaction sequence 1]
(1) Pyruvate => (S)-2-Acetolactate. (S)-2-Acetolactate + CO2 <=> 2 Pyruvate (R00226, EC 2.2.1.6). Catalysed by acetolactate synthase I/II/III large subunit: B7495_04920, B7495_11335; acetolactate synthase I/III small subunit: B7495_11330.
(2) (S)-2-Acetolactate <=> 3-Hydroxy-3-methyl-2-oxobutanoic acid (R05071, EC 1.1.1.86). Catalysed by ketol-acid reductoisomerase: B7495_11325.
(3) 3-Hydroxy-3-methyl-2-oxobutanoic acid => (R)-2,3-Dihydroxy-3-methylbutanoate. (R)-2,3-Dihydroxy-3-methylbutanoate + NADP+ <=> 3-Hydroxy-3-methyl-2-oxobutanoic acid + NADPH + H+ (R04440, EC 1.1.1.86). Catalysed by ketol-acid reductoisomerase: B7495_11325.
* Alternative to steps 2-3: (S)-2-Acetolactate => (R)-2,3-Dihydroxy-3-methylbutanoate. (R)-2,3-Dihydroxy-3-methylbutanoate + NADP+ <=> (S)-2-Acetolactate + NADPH + H+ (R04439, EC 1.1.1.86). Catalysed by ketol-acid reductoisomerase: B7495_11325.
(4) (R)-2,3-Dihydroxy-3-methylbutanoate => 3-Methyl-2-oxobutanoic acid. (R)-2,3-Dihydroxy-3-methylbutanoate <=> 3-Methyl-2-oxobutanoic acid + H2O (R04441, EC 4.2.1.9). Catalysed by dihydroxy-acid dehydratase: ilvD (B7495_11340).
(5) 3-Methyl-2-oxobutanoic acid <=> L-Valine. L-Valine + 2-Oxoglutarate <=> 3-Methyl-2-oxobutanoic acid + L-Glutamate (R01214, EC 2.6.1.42). Catalysed by branched-chain amino acid aminotransferase: B7495_11270.
(6) New starting compound: 2-Oxobutanoate => (S)-2-Aceto-2-hydroxybutanoate. Pyruvate + 2-Oxobutanoate <=> (S)-2-Aceto-2-hydroxybutanoate + CO2 (R08648, EC 2.2.1.6). Catalysed by acetolactate synthase I/II/III large subunit: B7495_04920, B7495_11335; acetolactate synthase I/III small subunit: B7495_11330.
(7) (S)-2-Aceto-2-hydroxybutanoate <=> (R)-3-Hydroxy-3-methyl-2-oxopentanoate (R05069, EC 1.1.1.86). Catalysed by ketol-acid reductoisomerase: B7495_11325.
(8) (R)-3-Hydroxy-3-methyl-2-oxopentanoate => (R)-2,3-Dihydroxy-3-methylpentanoate. (R)-2,3-Dihydroxy-3-methylpentanoate + NADP+ <=> (R)-3-Hydroxy-3-methyl-2-oxopentanoate + NADPH + H+ (R05068, EC 1.1.1.86). Catalysed by ketol-acid reductoisomerase: B7495_11325.
(9) (R)-2,3-Dihydroxy-3-methylpentanoate => (S)-3-Methyl-2-oxopentanoic acid. (R)-2,3-Dihydroxy-3-methylpentanoate <=> (S)-3-Methyl-2-oxopentanoic acid + H2O (R05070, EC 4.2.1.9). Catalysed by dihydroxy-acid dehydratase: ilvD.
(10) (S)-3-Methyl-2-oxopentanoic acid <=> L-Isoleucine. L-Isoleucine + 2-Oxoglutarate <=> (S)-3-Methyl-2-oxopentanoic acid + L-Glutamate (R02199, EC 2.6.1.42). Catalysed by branched-chain amino acid aminotransferase: B7495_11270.

[Reaction sequence 2]
(1) Oxaloacetate + Acetyl-CoA => Citrate. Citrate + CoA <=> Acetyl-CoA + H2O + Oxaloacetate (R00351, EC 2.3.3.1, 2.3.3.5). Catalysed by citrate synthase: B7495_05105; 2-methylcitrate synthase: B7495_03550.
(2) Citrate => Isocitrate. Citrate <=> cis-Aconitate + H2O (R01325, EC 4.2.1.3). Catalysed by aconitate hydratase A / 2-methylisocitrate dehydratase: acnA (B7495_09430). Then: Isocitrate <=> cis-Aconitate + H2O (R01900, EC 4.2.1.3). Catalysed by aconitate hydratase A / 2-methylisocitrate dehydratase: acnA. Alternatively: Citrate <=> Isocitrate (R01324, EC 4.2.1.3). Catalysed by aconitate hydratase A / 2-methylisocitrate dehydratase: acnA.
(3) Isocitrate => 2-Oxoglutarate. Isocitrate + NADP+ <=> Oxalosuccinate + NADPH + H+ (R01899, EC 1.1.1.42). Catalysed by isocitrate dehydrogenase: B7495_13880. Then: Oxalosuccinate <=> 2-Oxoglutarate + CO2 (R00268, EC 1.1.1.42). Catalysed by isocitrate dehydrogenase: B7495_13880. Alternatively: Isocitrate + NADP+ <=> 2-Oxoglutarate + CO2 + NADPH + H+ (R00267, EC 1.1.1.42). Catalysed by isocitrate dehydrogenase: B7495_13880.

[Reaction sequence 3]
(1) L-Glutamate => N-Acetyl-L-glutamate. Acetyl-CoA + L-Glutamate <=> CoA + N-Acetyl-L-glutamate (R00259, EC 2.3.1.1). Catalysed by amino-acid N-acetyltransferase: B7495_15080; glutamate N-acetyltransferase / amino-acid N-acetyltransferase: B7495_05840.
(2) N-Acetyl-L-glutamate => N-Acetyl-L-glutamate 5-phosphate. ATP + N-Acetyl-L-glutamate <=> ADP + N-Acetyl-L-glutamate 5-phosphate (R02649, EC 2.7.2.8). Catalysed by acetylglutamate kinase: argB (B7495_05845).
(3) N-Acetyl-L-glutamate 5-phosphate => N-Acetyl-L-glutamate 5-semialdehyde. N-Acetyl-L-glutamate 5-semialdehyde + Orthophosphate + NADP+ <=> N-Acetyl-L-glutamate 5-phosphate + NADPH + H+ (R03443, EC 1.2.1.38). Catalysed by N-acetyl-gamma-glutamyl-phosphate reductase: B7495_05835.
(4) N-Acetyl-L-glutamate 5-semialdehyde => N-Acetylornithine. N-Acetylornithine + 2-Oxoglutarate <=> N-Acetyl-L-glutamate 5-semialdehyde + L-Glutamate (R02283, EC 2.6.1.11). Catalysed by acetylornithine/N-succinyldiaminopimelate aminotransferase: B7495_05850.
(5) N-Acetylornithine => L-Ornithine. N-Acetylornithine + L-Glutamate <=> L-Ornithine + N-Acetyl-L-glutamate (R02282, EC 2.3.1.35). Catalysed by glutamate N-acetyltransferase / amino-acid N-acetyltransferase: B7495_05840.

[Reaction sequence 4]
(1) 3-Methyl-2-oxobutanoic acid + Acetyl-CoA => alpha-Isopropylmalate. alpha-Isopropylmalate + CoA <=> Acetyl-CoA + 3-Methyl-2-oxobutanoic acid + H2O (R01213, EC 2.3.3.13). Catalysed by 2-isopropylmalate synthase: leuA (B7495_08040).
(2) alpha-Isopropylmalate => (2R,3S)-3-Isopropylmalate. alpha-Isopropylmalate <=> 2-Isopropylmaleate + H2O (R03968, EC 4.2.1.33). Catalysed by 3-isopropylmalate/(R)-2-methylmalate dehydratase large subunit: leuC (B7495_10445); 3-isopropylmalate/(R)-2-methylmalate dehydratase small subunit: leuD (B7495_10440). Then: (2R,3S)-3-Isopropylmalate <=> 2-Isopropylmaleate + H2O (R04001, EC 4.2.1.33). Catalysed by 3-isopropylmalate/(R)-2-methylmalate dehydratase large subunit: leuC; 3-isopropylmalate/(R)-2-methylmalate dehydratase small subunit: leuD.
(3) (2R,3S)-3-Isopropylmalate => 4-Methyl-2-oxopentanoate. (2R,3S)-3-Isopropylmalate + NAD+ <=> (2S)-2-Isopropyl-3-oxosuccinate + NADH + H+ (R04426, EC 1.1.1.85). Catalysed by 3-isopropylmalate dehydrogenase: B7495_11275. Then: 4-Methyl-2-oxopentanoate + CO2 <=> (2S)-2-Isopropyl-3-oxosuccinate (R01652). Non-enzymatic.

[Reaction sequence 5 (genes listed for only part of it)]
(1) Pyruvate => (R)-2-Methylmalate. Reaction R07399. No gene is listed for this step.
(2) (R)-2-Methylmalate => 2-Methylmaleate. (R)-2-Methylmalate <=> 2-Methylmaleate + H2O (R03896, EC 4.2.1.35). Catalysed by 3-isopropylmalate/(R)-2-methylmalate dehydratase large subunit: leuC; 3-isopropylmalate/(R)-2-methylmalate dehydratase small subunit: leuD.
(3) 2-Methylmaleate => D-erythro-3-Methylmalate. 2-Methylmaleate + H2O <=> D-erythro-3-Methylmalate (R03898, EC 4.2.1.35). Catalysed by 3-isopropylmalate/(R)-2-methylmalate dehydratase large subunit: leuC; 3-isopropylmalate/(R)-2-methylmalate dehydratase small subunit: leuD.
(4) D-erythro-3-Methylmalate => 2-Oxobutanoate. 2-Oxobutanoate + CO2 + NADH + H+ <=> D-erythro-3-Methylmalate + NAD+ (R00994, EC 1.1.1.85). Catalysed by 3-isopropylmalate dehydrogenase: B7495_11275.

[Further reactions]
* L-Aspartate => 4-Phospho-L-aspartate. ATP + L-Aspartate <=> ADP + 4-Phospho-L-aspartate (R00480, EC 2.7.2.4). Catalysed by aspartate kinase: B7495_02275.
* 4-Phospho-L-aspartate => L-Aspartate 4-semialdehyde. L-Aspartate 4-semialdehyde + Orthophosphate + NADP+ <=> 4-Phospho-L-aspartate + NADPH + H+ (R02291, EC 1.2.1.11). Catalysed by aspartate-semialdehyde dehydrogenase: B7495_02280.
* Links 2-Oxoglutarate + L-Phenylalanine and L-Glutamate + Phenylpyruvate. L-Phenylalanine + 2-Oxoglutarate <=> Phenylpyruvate + L-Glutamate (R00694, EC 2.6.1.1). Catalysed by aspartate aminotransferase: B7495_01425.
* Links 2-Oxoglutarate + L-Tyrosine and L-Glutamate + 3-(4-Hydroxyphenyl)pyruvate. L-Tyrosine + 2-Oxoglutarate <=> 3-(4-Hydroxyphenyl)pyruvate + L-Glutamate (R00734, EC 2.6.1.1). Catalysed by aspartate aminotransferase: B7495_01425.
* 2-Oxoglutarate => Succinyl-CoA. 2-Oxoglutarate + CoA + NAD+ <=> Succinyl-CoA + CO2 + NADH + H+ (R08549, EC 1.2.1.105). Catalysed by dihydrolipoyl dehydrogenase: lpdA (B7495_08320); multifunctional 2-oxoglutarate metabolism enzyme: B7495_03420.
* 2-Oxoadipate => Glutaryl-CoA. 2-Oxoadipate + CoA + NAD+ <=> Glutaryl-CoA + CO2 + NADH + H+ (R01933, EC 1.2.1.-). Catalysed by dihydrolipoyl dehydrogenase: lpdA.
* 2-Oxoadipate <=> L-2-Aminoadipate. L-2-Aminoadipate + 2-Oxoglutarate <=> 2-Oxoadipate + L-Glutamate (R01939, EC 2.6.1.39). Catalysed by 2-aminoadipate transaminase: B7495_17785.
* Pyruvate => Acetyl-CoA. Pyruvate + CoA + NAD+ <=> Acetyl-CoA + CO2 + NADH + H+ (R00209, EC 1.2.1.104). Catalysed by pyruvate dehydrogenase E1 component: aceE (B7495_08185); dihydrolipoyl dehydrogenase: lpdA; pyruvate dehydrogenase E2 component (dihydrolipoyllysine-residue acetyltransferase): sucB (B7495_08315).
* (S)-2-Acetolactate => (R)-Acetoin. (S)-2-Acetolactate <=> (R)-Acetoin + CO2 (R02948, EC 4.1.1.5). Catalysed by acetolactate decarboxylase: budA (B7495_01835), budA (B7495_04925).
* 3-Methyl-2-oxobutanoic acid => 2-Methylpropanoyl-CoA. 3-Methyl-2-oxobutanoic acid + CoA + NAD+ <=> 2-Methylpropanoyl-CoA + CO2 + NADH + H+ (R01210, EC 1.2.1.25). Catalysed by 2-oxoisovalerate dehydrogenase E1 component subunit alpha: B7495_17650; 2-oxoisovalerate dehydrogenase E1 component subunit beta: B7495_17645; dihydrolipoyl dehydrogenase: lpdA; 2-oxoisovalerate dehydrogenase E2 component (dihydrolipoyl transacylase): B7495_17640.
* 2-Oxobutanoate <=> (S)-2-Aminobutanoate. (S)-2-Aminobutanoate + 2-Oxoglutarate <=> 2-Oxobutanoate + L-Glutamate (R10991, EC 2.6.1.42). Catalysed by branched-chain amino acid aminotransferase: B7495_11270.
* (S)-3-Methyl-2-oxopentanoic acid => (S)-2-Methylbutanoyl-CoA. (S)-3-Methyl-2-oxopentanoic acid + CoA + NAD+ <=> (S)-2-Methylbutanoyl-CoA + CO2 + NADH + H+ (R03171, EC 1.2.1.25). Catalysed by 2-oxoisovalerate dehydrogenase E1 component subunit alpha: B7495_17650; 2-oxoisovalerate dehydrogenase E1 component subunit beta: B7495_17645; dihydrolipoyl dehydrogenase: lpdA; 2-oxoisovalerate dehydrogenase E2 component (dihydrolipoyl transacylase): B7495_17640.
* Oxaloacetate <=> L-Aspartate. L-Aspartate + 2-Oxoglutarate <=> Oxaloacetate + L-Glutamate (R00355, EC 2.6.1.1). Catalysed by aspartate aminotransferase: B7495_01425.
* alpha-Isopropylmalate => (2R,3S)-3-Isopropylmalate. (2R,3S)-3-Isopropylmalate <=> alpha-Isopropylmalate (R10170, EC 4.2.1.33). Catalysed by 3-isopropylmalate/(R)-2-methylmalate dehydratase large subunit: leuC; 3-isopropylmalate/(R)-2-methylmalate dehydratase small subunit: leuD.
* (2R,3S)-3-Isopropylmalate => 4-Methyl-2-oxopentanoate. (2R,3S)-3-Isopropylmalate + NAD+ <=> 4-Methyl-2-oxopentanoate + CO2 + NADH + H+ (R10052, EC 1.1.1.85). Catalysed by 3-isopropylmalate dehydrogenase: B7495_11275.
* 4-Methyl-2-oxopentanoate <=> L-Leucine. L-Leucine + 2-Oxoglutarate <=> 4-Methyl-2-oxopentanoate + L-Glutamate (R01090, EC 2.6.1.42). Catalysed by branched-chain amino acid aminotransferase: B7495_11270.
* 4-Methyl-2-oxopentanoate => 3-Methylbutanoyl-CoA. 4-Methyl-2-oxopentanoate + CoA + NAD+ <=> 3-Methylbutanoyl-CoA + CO2 + NADH + H+ (R01651, EC 1.2.1.25). Catalysed by 2-oxoisovalerate dehydrogenase E1 component subunit alpha: B7495_17650; 2-oxoisovalerate dehydrogenase E1 component subunit beta: B7495_17645; dihydrolipoyl dehydrogenase: lpdA; 2-oxoisovalerate dehydrogenase E2 component (dihydrolipoyl transacylase): B7495_17640.
* L-Alanine <=> Pyruvate. L-Alanine + Glyoxylate <=> Pyruvate + Glycine (R00369, EC 2.6.1.-). Catalysed by 2-aminoadipate transaminase: B7495_17785.
* 2-(2'-Methylthio)ethylmalic acid <=> 3-(2'-Methylthio)ethylmalic acid (R08620, EC 4.2.1.170). Catalysed by 3-isopropylmalate/(R)-2-methylmalate dehydratase large subunit: leuC.
* Links 2-Oxo-5-methylthiopentanoic acid and Homomethionine. 2-Oxo-5-methylthiopentanoic acid + L-Amino acid <=> Homomethionine + 2-Oxo acid (R08622, EC 2.6.1.-). Catalysed by branched-chain amino acid aminotransferase: B7495_11270.
* 2-(3'-Methylthio)propylmalic acid <=> 3-(3'-Methylthio)propylmalic acid (R08624, EC 4.2.1.170). Catalysed by 3-isopropylmalate/(R)-2-methylmalate dehydratase large subunit: leuC.
* Links 2-Oxo-6-methylthiohexanoic acid and Dihomomethionine. 2-Oxo-6-methylthiohexanoic acid + L-Amino acid <=> Dihomomethionine + 2-Oxo acid (R08626, EC 2.6.1.-). Catalysed by branched-chain amino acid aminotransferase: B7495_11270.
* 2-(4'-Methylthio)butylmalic acid <=> 3-(4'-Methylthio)butylmalic acid (R08628, EC 4.2.1.170). Catalysed by 3-isopropylmalate/(R)-2-methylmalate dehydratase large subunit: leuC.
* 2-(5'-Methylthio)pentylmalic acid <=> 3-(5'-Methylthio)pentylmalic acid (R08634, EC 4.2.1.170). Catalysed by 3-isopropylmalate/(R)-2-methylmalate dehydratase large subunit: leuC.
* 2-(6'-Methylthio)hexylmalic acid <=> 3-(6'-Methylthio)hexylmalic acid (R08641, EC 4.2.1.170). Catalysed by 3-isopropylmalate/(R)-2-methylmalate dehydratase large subunit: leuC.
* 2-(7'-Methylthio)heptylmalic acid <=> 3-(7'-Methylthio)heptylmalic acid (R08645, EC 4.2.1.170). Catalysed by 3-isopropylmalate/(R)-2-methylmalate dehydratase large subunit: leuC.

Name of this pathway: 2-Oxocarboxylic acid metabolism - Cryobacterium sp. LW097
KEGG pathway cry01210
Class: Pathway map

[Modules complete in this genome]
* Valine/isoleucine biosynthesis, pyruvate => valine / 2-oxobutanoate => isoleucine (M00019)
* Ornithine biosynthesis, glutamate => ornithine (M00028)
* Citrate cycle, first carbon oxidation, oxaloacetate => 2-oxoglutarate (M00010)
* Citrate cycle, second carbon oxidation, 2-oxoglutarate => oxaloacetate (M00011)
* Leucine biosynthesis, 2-oxoisovalerate => 2-oxoisocaproate (M00432)
* Pyruvate oxidation, pyruvate => acetyl-CoA (M00307)
